Fluorobenzoate degradation in Escherichia coli BCE008 MS 13
Subsystem of AGORA2 Escherichia coli BCE008 MS 13, a genome-scale metabolic model of Escherichia coli BCE008 MS 13, version 2.01. It holds 3 reactions and 1 gene.

reaction | equation | compartment | EC | gene rule | PMID
3-fluorocyclohexadiene-cis,cis-1,2-diol-1-carboxylate:NAD+oxidoreductase (decarboxylating) | 3-Fluorocyclohexadiene-cis,cis-1,2-diol-1-carboxylate + NAD+ → 3-Fluorocatechol + CO2 + NADH | cytosol | - | WP_000347657.1 | -
4-fluorocyclohexadiene-cis,cis-1,2-diol-1-carboxylate:NAD+oxidoreductase (decarboxylating) | 4-Fluorocyclohexadiene-cis,cis-1,2-diol-1-carboxylate + NAD+ ⇌ 4-Fluorocatechol + CO2 + NADH | cytosol | - | WP_000347657.1 | -
5-Fluorocyclohexadiene-cis,cis-1,2-diol-1-carboxylate:NAD+oxidoreductase (decarboxylating) | 5-Fluorocyclohexadiene-cis,cis-1,2-diol-1-carboxylate + NAD+ ⇌ 4-Fluorocatechol + CO2 + NADH | cytosol | - | WP_000347657.1 | -